# Sulfur cycle - Gimesia maris
KEGG pathway gmr01320
Organism: Gimesia maris (Prokaryotes > Bacteria > Planctomycetota > Gimesia)
Genes are placed on KEGG's reference pathway by orthology. The organism may not use every step.
Class: Pathway map

Assimilatory sulfate reduction, sulfate => H2S (module M00176, complete in this genome):
(1) Sulfate => Adenylyl sulfate. ATP + Sulfate <=> Diphosphate + Adenylyl sulfate (R00529, EC 2.7.7.4). Catalysed by sulfate adenylyltransferase: sat (GmarT_35370).
(2) Adenylyl sulfate => 3'-Phosphoadenylyl sulfate. ATP + Adenylyl sulfate <=> ADP + 3'-Phosphoadenylyl sulfate (R00509, EC 2.7.1.25). Catalysed by adenylylsulfate kinase: cysC (GmarT_46940).
(3) 3'-Phosphoadenylyl sulfate => Sulfite. Thioredoxin + 3'-Phosphoadenylyl sulfate <=> Thioredoxin disulfide + Sulfite + Adenosine 3',5'-bisphosphate (R02021, EC 1.8.4.8). Catalysed by phosphoadenosine phosphosulfate reductase: cysH (GmarT_40280).
(4) Sulfite => Hydrogen sulfide. Hydrogen sulfide + 6 Oxidized ferredoxin + 3 H2O <=> Sulfite + 6 Reduced ferredoxin + 6 H+ (R00859, EC 1.8.7.1). Catalysed by sulfite reductase (ferredoxin): sir (GmarT_40120).

Further reactions:
* Thiosulfate => Tetrathionate. 2 Thiosulfate + 2 Ferricytochrome c <=> Tetrathionate + 2 Ferrocytochrome c (R00029, EC 1.8.2.2). Catalysed by thiosulfate dehydrogenase: GmarT_30940.
* Hydrogen sulfide => L-Cysteine. O-Acetyl-L-serine + Hydrogen sulfide <=> L-Cysteine + Acetate (R00897, EC 2.5.1.47). Catalysed by cysteine synthase: cysK (GmarT_59150).

Modules complete in this genome:
* Cysteine biosynthesis, serine => cysteine (M00021)
* Assimilatory sulfate reduction, sulfate => H2S (M00176)
